C20 prostanoid biosynthesis in an organism or community that the file does not name
Subsystem of metaCycRxns (SysBioChalmers/RAVEN), a genome-scale metabolic model of an organism or community that the file does not name. It holds 5 reactions.

- Arachidonate + A(H2) + 2 O2 → an oxidized electron carrier + Prostaglandin H2 + H2O. (5Z,8Z,11Z,14Z)-icosa-5,8,11,14-tetraenoate,hydrogen-donor:oxygen oxidoreductase (EC 1.14.99.1), no gene assigned.
- Prostaglandin H2 → PGI2. (5Z,13E)-(15S)-9alpha,11alpha-Epidioxy-15-hydroxyprosta-5,13- (EC 5.3.99.4), no gene assigned.
- Prostaglandin H2 → Dinoprostone. (5Z,13E)-(15S)-9alpha,11alpha-Epidioxy-15-hydroxyprosta-5,13- (EC 5.3.99.3), no gene assigned.
- Prostaglandin H2 → Prostaglandin D2. (5Z,13E)-(15S)-9alpha,11alpha-Epidioxy-15-hydroxyprosta-5,13- (EC 5.3.99.2), no gene assigned.
- Prostaglandin H2 → Thromboxane A2. (5Z,13E)-(15S)-9alpha,11alpha-Epidioxy-15-hydroxyprosta-5,13- (EC 5.3.99.5), no gene assigned.